Glycerolipid metabolism in an organism or community that the file does not name
Subsystem of gapfilled_cpd00002_c0 (C-CoMP-STC/GEM-mit1002), a genome-scale metabolic model of an organism or community that the file does not name. It holds 5 reactions and 8 genes.
The model file names no subsystems; reactions are grouped by the subsystem or pathway that their identifiers have in BiGG, VMH, KEGG or MetaCyc, so a group may be only a fragment of its pathway.

1. ATP:glycerol 3-phosphotransferase (rxn00615_c0), EC 2.7.1.30
   ATP + Glycerol → ADP + H+ + Glycerol-3-phosphate  (cytosol)
   Genes: 191

2. Glycerol:NAD+ oxidoreductase (rxn00763_c0), EC 1.1.1.-, 1.1.1.1, 1.1.1.21
   NAD + Glycerol ⇌ NADH + H+ + D-Glyceraldehyde  (cytosol)
   Genes: 616 or 1394 or 3149 or 358 or 1446

3. D-Glyceraldehyde:NAD+ oxidoreductase (rxn01286_c0), EC 1.2.1.3
   H2O + NAD + D-Glyceraldehyde → NADH + 2 H+ + Glycerate  (cytosol)
   Genes: 517 or 3212

4. propane-1,3-diol:NAD+ 1-oxidoreductase (rxn02235_c0), EC 1.1.1.202
   NAD + 1,3-Propanediol ⇌ NADH + H+ + 3-Hydroxypropanal  (cytosol)

5. glycerol:NAD+ 2-oxidoreductase (rxn00762_c0), EC 1.1.1.6
   NAD + Glycerol ⇌ NADH + H+ + Glycerone  (cytosol)